Amino sugar and nucleotide sugar metabolism in Bacteroides thetaiotaomicron
Subsystem of 818.1357 (emmamglass/ProbioticsAndWomensHealth), a genome-scale metabolic model of Bacteroides thetaiotaomicron. It holds 20 reactions and 57 genes.
The model file names no subsystems; reactions are grouped by the subsystem or pathway that their identifiers have in BiGG, VMH, KEGG or MetaCyc, so a group may be only a fragment of its pathway.
Gene identifiers with a prefix, such as btho:Btheta7330_01433, appear to be sequence matches in KEGG and can belong to other species.

1. chitobiose N-acetylglucosaminohydrolase (rxn15005_c), EC 3.2.1.52
   Chitobiose + H2O <-> 2 N-Acetyl-beta-D-glucosamine  (cytosol)
   Genes: btho:Btheta7330_01433 or mgk:FSB76_06540 or tfo:BFO_0004 or mro:MROS_1591 or ark:D6B99_12610 or bth:BT_2459 or bth:BT_4394 or phe:Phep_1388 or bth:BT_0506 or bth:BT_0459 or bth:BT_4681 or gdj:Gdia_1396 or bth:BT_3598 or ecog:FIV45_17100 or bth:BT_0460 or abra:BN85314460 or psei:GCE65_03260 or aswu:HUW51_05890 or bth:BT_3868 or bth:BT_3178 or pth:PTH_2281 or bth:BT_4337 or bth:BT_1051 or sor:SOR_1642 or avu:BK816_07350

2. N-acetyl-D-glucosamine 2-epimerase (rxn15161_c), EC 5.1.3.8
   N-Acetyl-beta-D-glucosamine <-> N-Acetyl-D-mannosamine  (cytosol)
   Genes: bth:BT_0437 or bth:BT_0453 or bth:BT_3605

3. Udp-4-Deoxy-4-Formamido-L-Arabinose:Undecaprenyl-Phosphate 4-Deoxy-4-Formamido-L-Arabinosyltransferase (rxn07476_c), EC 2.4.2.-, 2.7.8.30
   Undecaprenylphosphate + UDP-L-Ara4FN + H+ <-> Undecaprenyl phosphate alpha-L-Ara4FN + UDP  (cytosol)
   Genes: dbr:Deba_2097 or slim:SCL_0153

4. UDP-N-acetyl-D-glucosamine 2-epimerase (rxn00297_c), EC 5.1.3.14
   UDP-N-acetylglucosamine <-> UDP-N-acetyl-D-mannosamine  (cytosol)
   Genes: btho:Btheta7330_02834 or bth:BT_0601 or sfla:SPHFLASMR4Y_02426 or bth:BT_2944

5. UDP-N-acetyl-D-mannosamine:NAD+ 1-oxidoreductase (rxn02377_c), EC 1.1.1.-, 1.1.1.336
   H2O + 2 NAD + UDP-N-acetyl-D-mannosamine <-> UDP-N-acetyl-D-mannosaminouronate + 2 NADH + 3 H+  (cytosol)
   Genes: bth:BT_0602 or bth:BT_2945

6. CDPglucose 4,6-hydro-lyase (rxn01750_c), EC 4.2.1.45
   CDP-glucose -> CDP-4-dehydro-6-deoxy-D-glucose + H2O  (cytosol)
   Genes: bth:BT_1350

7. Phosphoenolpyruvate:Udp-N-Acetyl-D-Glucosamine 1-Carboxyvinyl-Transferase (rxn00461_c), EC 2.5.1.7
   UDP-N-acetylglucosamine + Phosphoenolpyruvate -> UDP-N-acetylglucosamine enolpyruvate + Phosphate  (cytosol)
   Genes: bth:BT_2005 or psim:KR76_13505

8. UDP-N-acetylmuramate:NADP+ oxidoreductase (rxn02285_c), EC 1.1.1.158, 1.3.1.98
   UDP-MurNAc + NADP <-> NADPH + H+ + UDP-N-acetylglucosamine enolpyruvate  (cytosol)
   Genes: bth:BT_1368 or ene:ENT_17020

9. UDP-N-acetylmuramate:NADP+ oxidoreductase (rxn02284_c), EC 1.1.1.158, 1.3.1.98
   UDP-MurNAc + NAD <-> NADH + H+ + UDP-N-acetylglucosamine enolpyruvate  (cytosol)
   Genes: bth:BT_1368 or ene:ENT_17020

10. rxn07474 (rxn07474_c), EC 2.6.1.87, 2.6.1.92
   UDP-L-Ara4O + L-Glutamate <-> UDP-L-Ara4N + 2-Oxoglutarate  (cytosol)
   Genes: ded:DHBDCA_p2675

11. rxn02974 (rxn02974_c), EC 1.-.-.-, 1.1.1.342
   CDP-4-dehydro-3,6-dideoxy-D-glucose + NADPH + H+ <-> CDPparatose + NADP  (cytosol)
   Genes: bdo:EL88_15090

12. Udp-N-Acetylglucosamine Hydro-Lyase (Inverting; Udp-2-Acetamido-2,6-Dideoxy-Beta-L-Arabino-Hexos-4-Ulose-Forming) (rxn16543_c), EC 4.2.1.115
   UDP-N-acetylglucosamine -> UDP-2-acetamido-2,6-dideoxy-beta-L-arabino-4-hexulose + H2O  (cytosol)
   Genes: gah:GAH_01467 or bth:BT_0381

13. Phosphoenolpyruvate:N-Acetyl-D-Mannosamine-6-Phosphate C-(1-Carboxyvinyl)Transferase (Phosphate-Hydrolysing, 2-Carboxy-2-Oxoethyl-Forming) (rxn03064_c), EC 2.5.1.56, 2.5.1.57
   N-Acetylmannosamine 6-phosphate + H2O + Phosphoenolpyruvate -> N-Acetylneuraminate 9-phosphate + Phosphate  (cytosol)
   Genes: tav:G4V39_08720

14. N-Acetylmuramate 6-Phosphate Hydro-Lyase (N-Acetyl-D-Glucosamine 6-Phosphate Forming) (rxn15745_c), EC 4.2.1.126
   2-acetamido-3-O-[(1R)-1-carboxylatoethyl]-2-deoxy-6-O-phosphonato-beta-D-glucopyranose + H2O <-> D-Lactate + N-Acetyl-D-glucosamine 6-phosphate  (cytosol)
   Genes: bth:BT_0133

15. N-Acetyl-D-glucosamine-6-phosphate amidohydrolase (rxn01484_c), EC 3.5.1.25
   N-Acetyl-D-glucosamine 6-phosphate + H2O <-> Acetate + D-Glucosamine phosphate  (cytosol)
   Genes: bth:BT_0675 or bth:BT_0676 or bth:BT_3588

16. D-Glucosamine-6-Phosphate Aminohydrolase (Ketol Isomerizing) (rxn15061_c), EC 3.5.99.6
   D-Glucosamine phosphate + H2O <-> NH3 + 6-O-phosphonato-beta-D-fructofuranose  (cytosol)
   Genes: bth:BT_4127 or bth:BT_0258 or bth:BT_3587 or bsa:Bacsa_2236

17. Atp:D-Glucosamine 6-Phosphotransferase (rxn31936_c), EC 2.7.1.1, 2.7.1.8
   GLUM + ATP <-> ADP + H+ + D-Glucosamine phosphate  (cytosol)
   Genes: bth:BT_2430 or pgt:PGTDC60_1108

18. ATP:N-acetyl-D-glucosamine 6-phosphotransferase (rxn00892_c), EC 2.7.1.59
   ATP + N-Acetyl-D-glucosamine <-> N-Acetyl-D-glucosamine 6-phosphate + ADP + H+  (cytosol)

19. CTP:N-acetylneuraminate cytidylyltransferase (rxn15146_c), EC 2.7.7.43
   5-acetamido-3,5-dideoxy-D-glycero-beta-D-galacto-non-2-ulopyranosonate + CTP -> CMP-N-acetylneuraminate + PPi + H+  (cytosol)
   Genes: asi:ASU2_01190

20. Ctp:N-Glycoloylneuraminate Cytidylyltransferase (rxn02943_c), EC 2.7.7.43
   NeuNGc + CTP -> CMP-NeuNGc + PPi + H+  (cytosol)
   Genes: asi:ASU2_01190

Genes: btho:Btheta7330_01433, mgk:FSB76_06540, tfo:BFO_0004, mro:MROS_1591, ark:D6B99_12610, bth:BT_2459, bth:BT_4394, phe:Phep_1388, bth:BT_0506, bth:BT_0459, bth:BT_4681, gdj:Gdia_1396, bth:BT_3598, ecog:FIV45_17100, bth:BT_0460, abra:BN85314460, psei:GCE65_03260, aswu:HUW51_05890, bth:BT_3868, bth:BT_3178, pth:PTH_2281, bth:BT_4337, bth:BT_1051, sor:SOR_1642, avu:BK816_07350, dbr:Deba_2097, slim:SCL_0153, btho:Btheta7330_02834, bth:BT_0601, sfla:SPHFLASMR4Y_02426, bth:BT_2944, bth:BT_1350, bth:BT_0437, bth:BT_0453, bth:BT_3605, bth:BT_2005, psim:KR76_13505, bth:BT_1368, ene:ENT_17020, ded:DHBDCA_p2675, bth:BT_4127, bth:BT_0258, bth:BT_3587, bsa:Bacsa_2236, bdo:EL88_15090, gah:GAH_01467, bth:BT_0381, bth:BT_0675, bth:BT_0676, bth:BT_3588, bth:BT_0602, bth:BT_2945, tav:G4V39_08720, bth:BT_0133, bth:BT_2430, pgt:PGTDC60_1108, asi:ASU2_01190